One subsystem of Human_S_4_DEF (opencobra/cobratoolbox), a genome-scale metabolic model of Homo sapiens: 78 reactions.

reaction | equation | compartment | EC | gene rule | PMID
Acgagbside hs intracellular transport | Alpha GalNAc globoside (homo sapiens) [cytosol] <-> Alpha GalNAc globoside (homo sapiens) [Golgi apparatus] | several | - | - | -
Blood group intracellular transport | Type IIIA glycolipid [Golgi apparatus] <-> Type IIIA glycolipid [cytosol] | several | - | - | -
Blood group intracellular transport | Type IIIAb [Golgi apparatus] <-> Type IIIAb [cytosol] | several | - | - | -
N-acetyl-galactosamine intracellular transport | N-Acetyl-D-galactosamine [Golgi apparatus] <-> N-Acetyl-D-galactosamine [cytosol] | several | - | - | -
Acgbgbside hs intracellular transport | Beta GalNAc globoside (homo sapiens) [cytosol] <-> Beta GalNAc globoside (homo sapiens) [Golgi apparatus] | several | - | - | -
Acn13acngalgbside hs intracellular transport | Sialyl (1,3) sialyl (2,6) galactosylgloboside (homo sapiens) [cytosol] <-> Sialyl (1,3) sialyl (2,6) galactosylgloboside (homo sapiens) [Golgi apparatus] | several | - | - | -
Acn23acngalgbside intracellular transport | Sialyl (2,3) sialyl (2,6) galactosylgloboside (homo sapiens) [cytosol] <-> Sialyl (2,3) sialyl (2,6) galactosylgloboside (homo sapiens) [Golgi apparatus] | several | - | - | -
Blood group intracellular transport | 3',8'-LD1 [Golgi apparatus] <-> 3',8'-LD1 [cytosol] | several | - | - | -
Acnacngalgbside hs intracellular transport | Disialyl galactosylgloboside (homo sapiens) [cytosol] <-> Disialyl galactosylgloboside (homo sapiens) [Golgi apparatus] | several | - | - | -
Blood group intracellular transport | VI3NeuAc-nLc6Cer [Golgi apparatus] <-> VI3NeuAc-nLc6Cer [cytosol] | several | - | - | -
Acetate transport, Golgi apparatus | Acetate [cytosol] <-> Acetate [Golgi apparatus] | several | - | - | -
Ceramide transport protein | Ceramide (homo sapiens) [cytosol] <-> Ceramide (homo sapiens) [Golgi apparatus] | several | - | - | -
Ceramide transport protein | Glucocerebroside (homo sapiens) [cytosol] <-> Glucocerebroside (homo sapiens) [Golgi apparatus] | several | - | - | -
Choline phosphate intracellular transport | Choline phosphate [cytosol] <-> Choline phosphate [Golgi apparatus] | several | - | - | -
Choline intracellular transport | Choline [Golgi apparatus] <-> Choline [cytosol] | several | - | - | -
Cholesterol efflux (ATP depedent), golgi | ATP [cytosol] + H2O [cytosol] + Chsterol c [Golgi apparatus] -> ADP [cytosol] + Chsterol c [cytosol] + H+ [cytosol] + Phosphate [cytosol] | several | - | - | -
CMP-Sia Golgi transport via CMP antiport | CMP-N-acetylneuraminate [cytosol] + CMP [Golgi apparatus] <-> CMP [cytosol] + CMP-N-acetylneuraminate [Golgi apparatus] | several | - | - | -
CO2 Golgi transport | CO2 [cytosol] <-> CO2 [Golgi apparatus] | several | - | - | -
CoA transport in Golgi via diffusion | Coenzyme A [cytosol] <-> Coenzyme A [Golgi apparatus] | several | - | - | -
Digalsgalside hs intracellular transport | Digalactosylceramidesulfate [cytosol] <-> Digalactosylceramidesulfate [Golgi apparatus] | several | - | - | -
Digalside hs intracellular transport | Digalactosylceramide [cytosol] <-> Digalactosylceramide [Golgi apparatus] | several | - | - | -
F1alpha transport (from golgi to lysosome) | F1alpha [Golgi apparatus] <-> F1alpha [lysosome] | several | - | - | -
Blood group intracellular transport | III3Fuc-nLc6Cer [Golgi apparatus] <-> III3Fuc-nLc6Cer [cytosol] | several | - | - | -
Blood group intracellular transport | Lea glycolipid [Golgi apparatus] <-> Lea glycolipid [cytosol] | several | - | - | -
Blood group intracellular transport | (Gal)2 (GalNAc)1 (Glc)1 (GlcNAc)1 (LFuc)2 (Cer)1 [Golgi apparatus] <-> (Gal)2 (GalNAc)1 (Glc)1 (GlcNAc)1 (LFuc)2 (Cer)1 [cytosol] | several | - | - | -
Blood group intracellular transport | IV3-a-NeuAc,III3-a-Fuc-nLc4Cer [Golgi apparatus] <-> IV3-a-NeuAc,III3-a-Fuc-nLc4Cer [cytosol] | several | - | - | -
Blood group intracellular transport | IV3-a-Neu5Ac,III4-a-Fuc-Lc4Cer [Golgi apparatus] <-> IV3-a-Neu5Ac,III4-a-Fuc-Lc4Cer [cytosol] | several | - | - | -
Blood group intracellular transport | Ley glycolipid [Golgi apparatus] <-> Ley glycolipid [cytosol] | several | - | - | -
Blood group intracellular transport | V3Fuc,III3Fuc-nLc6Cer [Golgi apparatus] <-> V3Fuc,III3Fuc-nLc6Cer [cytosol] | several | - | - | -
Blood group intracellular transport | (Gal)4 (Glc)1 (GlcNAc)3 (LFuc)3 (Cer)1 [Golgi apparatus] <-> (Gal)4 (Glc)1 (GlcNAc)3 (LFuc)3 (Cer)1 [cytosol] | several | - | - | -
Blood group intracellular transport | (Gal)3 (Glc)1 (GlcNAc)2 (LFuc)3 (Cer)1 [Golgi apparatus] <-> (Gal)3 (Glc)1 (GlcNAc)2 (LFuc)3 (Cer)1 [cytosol] | several | - | - | -
Blood group intracellular transport | Leb glycolipid [Golgi apparatus] <-> Leb glycolipid [cytosol] | several | - | - | -
Blood group intracellular transport | Lacto-N-fucopentaosyl III ceramide [Golgi apparatus] <-> Lacto-N-fucopentaosyl III ceramide [cytosol] | several | - | - | -
Blood group intracellular transport | (Gal)3 (Glc)1 (GlcNAc)1 (LFuc)2 (Cer)1 [Golgi apparatus] <-> (Gal)3 (Glc)1 (GlcNAc)1 (LFuc)2 (Cer)1 [cytosol] | several | - | - | -
Fucgalgbside hs intracellular transport | Fucosyl galactosylgloboside (homo sapiens) [cytosol] <-> Fucosyl galactosylgloboside (homo sapiens) [Golgi apparatus] | several | - | - | -
Galacglcgalgbside hs intracellular transport | Gal-GlcNAc-Gal globoside (homo sapiens) [cytosol] <-> Gal-GlcNAc-Gal globoside (homo sapiens) [Golgi apparatus] | several | - | - | -
Blood group intracellular transport | (Gal)3 (Glc)1 (GlcNAc)1 (LFuc)1 (Cer)1 [Golgi apparatus] <-> (Gal)3 (Glc)1 (GlcNAc)1 (LFuc)1 (Cer)1 [cytosol] | several | - | - | -
Blood group intracellular transport | (Gal)4 (Glc)1 (GlcNAc)2 (LFuc)1 (Cer)1 [Golgi apparatus] <-> (Gal)4 (Glc)1 (GlcNAc)2 (LFuc)1 (Cer)1 [cytosol] | several | - | - | -
Blood group intracellular transport | (Gal)6 (Glc)1 (GlcNAc)3 (LFuc)2 (Cer)1 [Golgi apparatus] <-> (Gal)6 (Glc)1 (GlcNAc)3 (LFuc)2 (Cer)1 [cytosol] | several | - | - | -
Galgalgalthcrm hs intracellular transport | Gal-Gal-Gal-Gal-Gal-Glc-Cer (homo sapiens) [cytosol] <-> Gal-Gal-Gal-Gal-Gal-Glc-Cer (homo sapiens) [Golgi apparatus] | several | - | - | -
Galgluside hs intracellular transport | Galactosyl glucosyl ceramide [cytosol] <-> Galactosyl glucosyl ceramide [Golgi apparatus] | several | - | - | -
Galactocerebroside intracellular transport | Galactocerebroside (homo sapiens) [cytosol] <-> Galactocerebroside (homo sapiens) [Golgi apparatus] | several | - | - | -
Gd1b2 hs intracellular transport | GD1beta (homo sapiens) [cytosol] <-> GD1beta (homo sapiens) [Golgi apparatus] | several | - | - | -
Gd1c hs  intracellular transport | GD1c (homo sapiens) [cytosol] <-> GD1c (homo sapiens) [Golgi apparatus] | several | - | - | -
GDP intracellular transport | GDP [cytosol] <-> GDP [Golgi apparatus] | several | - | - | -
Glucose transport, Golgi apparatus | glc-D(c) [cytosol] <-> glc-D(g) [Golgi apparatus] | several | - | - | -
Gp1calpha hs intracellular transport | GP1c alpha (homo sapiens) [cytosol] <-> GP1c alpha (homo sapiens) [Golgi apparatus] | several | - | - | -
Gp1c hs intracellular transport | GP1c (homo sapiens) [cytosol] <-> GP1c (homo sapiens) [Golgi apparatus] | several | - | - | -
Gq1balpha hs intracellular transport | GQ1balpha (homo sapiens) [cytosol] <-> GQ1balpha (homo sapiens) [Golgi apparatus] | several | - | - | -
Gq1b hs intracellular transport | GQ1b (homo sapiens) [cytosol] <-> GQ1b (homo sapiens) [Golgi apparatus] | several | - | - | -
Gt1a hs intracellular transport | GT1a (homo sapiens) [cytosol] <-> GT1a (homo sapiens) [Golgi apparatus] | several | - | - | -
H2O transport, Golgi apparatus | H2O [cytosol] <-> H2O [Golgi apparatus] | several | - | - | -
Proton transport, Golgi | H+ [Golgi apparatus] <-> H+ [cytosol] | several | - | - | -
Potassium transport  via proton antiport | Potassium [cytosol] + H+ [Golgi apparatus] <-> H+ [cytosol] + Potassium [Golgi apparatus] | several | - | - | -
Mannose efflux from Golgi apparatus | D-Mannose [Golgi apparatus] -> D-Mannose [cytosol] | several | - | - | -
Sodium proton antiporter (H:NA is 1:1) | Sodium [cytosol] + H+ [Golgi apparatus] <-> H+ [cytosol] + Sodium [Golgi apparatus] | several | - | - | -
Oagd3 hs intracellular transport | 9-O-Acetylated GD3 (homo sapiens) [cytosol] <-> 9-O-Acetylated GD3 (homo sapiens) [Golgi apparatus] | several | - | - | -
Oagt3 hs intracellular transport | 9-O-Acetylated GT3 (homo sapiens) [cytosol] <-> 9-O-Acetylated GT3 (homo sapiens) [Golgi apparatus] | several | - | - | -
3'-Phosphoadenylyl sufate Golgi transport | 3'-Phosphoadenylyl sulfate [cytosol] <-> 3'-Phosphoadenylyl sulfate [Golgi apparatus] | several | - | - | -
Adenosine 3',5'-bisphosphate Golgi transport | Adenosine 3',5'-bisphosphate [Golgi apparatus] -> Adenosine 3',5'-bisphosphate [cytosol] | several | - | - | -
Phosphatidate scramblase | Phosphatidic acid (homo sapiens) [cytosol] <-> Phosphatidic acid (homo sapiens) [Golgi apparatus] | several | - | - | -
Phosphatidylcholine scramblase | Phosphatidylcholine (homo sapiens) [cytosol] <-> Phosphatidylcholine (homo sapiens) [Golgi apparatus] | several | - | - | -
Phosphatidylethanolamine scramblase | Phosphatidylethanolamine (homo sapiens) [cytosol] <-> Phosphatidylethanolamine (homo sapiens) [Golgi apparatus] | several | - | - | -
Phosphate transport, Golgi apparatus | Phosphate [Golgi apparatus] -> Phosphate [cytosol] | several | - | - | -
Phosphatidylserine scramblase | Phosphatidylserine (homo sapiens) [cytosol] <-> Phosphatidylserine (homo sapiens) [Golgi apparatus] | several | - | - | -
Sgalside hs intracellular transport | Sulfatide galactocerebroside (homo sapiens) [cytosol] <-> Sulfatide galactocerebroside (homo sapiens) [Golgi apparatus] | several | - | - | -
Sphingomyelin intracellular transport | Sphingomyelin (homo sapiens) [cytosol] <-> Sphingomyelin (homo sapiens) [Golgi apparatus] | several | - | - | -
Ser/Thrtg | Ser/Thr(g) [Golgi apparatus] <-> Ser/Thr(l) [lysosome] | several | - | - | -
UDPgalactose transport  Golgi apparatus | UDPgalactose [cytosol] -> UDPgalactose [Golgi apparatus] | several | - | - | -
UDP-Gal Golgi transport via CMP antiport | UDPgalactose [cytosol] + UMP [Golgi apparatus] <-> UMP [cytosol] + UDPgalactose [Golgi apparatus] | several | - | - | -
UDPGlcA Golgi transport via UMP antiport | UMP [cytosol] + UDP-D-glucuronate [Golgi apparatus] <-> UDP-D-glucuronate [cytosol] + UMP [Golgi apparatus] | several | - | - | -
UDP-Glc Golgi transport via CMP antiport | UDPglucose [cytosol] + UMP [Golgi apparatus] <-> UMP [cytosol] + UDPglucose [Golgi apparatus] | several | - | - | -
UDP-Xyl Golgi transport via CMP antiport | UDP-D-xylose [cytosol] + UMP [Golgi apparatus] <-> UMP [cytosol] + UDP-D-xylose [Golgi apparatus] | several | - | - | -
UDP-GalNAc Golgi transport via CMP antiport | UDP-N-acetyl-D-galactosamine [cytosol] + UMP [Golgi apparatus] <-> UMP [cytosol] + UDP-N-acetyl-D-galactosamine [Golgi apparatus] | several | - | - | -
UDP-GlcNAc Golgi transport via CMP antiport | UDP-N-acetyl-D-glucosamine [cytosol] + UMP [Golgi apparatus] <-> UMP [cytosol] + UDP-N-acetyl-D-glucosamine [Golgi apparatus] | several | - | - | -
Xyl-L-Ser (protein) transport from endoplasmic reticulum to Golgi apparatus | Xyl-L-Ser (protein) [endoplasmic reticulum] -> Xyl-L-Ser (protein) [Golgi apparatus] | several | - | - | -
GDPFuc Golgi transport via CMP antiport | GDP-L-fucose [cytosol] + GMP [Golgi apparatus] <-> GMP [cytosol] + GDP-L-fucose [Golgi apparatus] | several | - | - | -
GMP transport (Golgi) | GMP [cytosol] <-> GMP [Golgi apparatus] | several | - | - | -

Subsystem: Transport, Golgi Apparatus